AGORA2 Salmonella enterica subsp enterica serovar Gallinarum str 287 91: Arginine and proline metabolism
Organism: Salmonella enterica subsp enterica serovar Gallinarum str 287 91
43 reactions and 68 genes.

1. 1-Pyrroline-4-hydroxy-2-carboxylate aminohydrolase (decyclizing) (1P4H2CBXLAH), EC 3.5.4.22
   1-Pyrroline-4-hydroxy-2-carboxylate + H2O + H+ <=> 2,5-Dioxopentanoate + Ammonium  (cytosol)
   Genes: SG_RS02145

2. 5-deoxyadenosine nuclosidase (5DOAN)
   5-Deoxyadenosine + H2O => 5-deoxyribose + Adenine  (cytosol)

3. acetylornithine transaminase (ACOTA), EC 2.6.1.11
   N(2)-acetyl-L-ornithine + 2-Oxoglutarate <=> 2-acetamido-5-oxopentanoate + L-glutamate  (cytosol)
   Genes: 550538.5.3490_7.peg

4. glutamate 5-kinase (GLU5K), EC 2.7.2.11
   ATP + L-glutamate => ADP + L-Glutamate 5-phosphate  (cytosol)
   Genes: 550538.5.357.peg

5. Glutamate-5-semialdehyde dehydrogenase, reversible (G5SDr), EC 1.2.1.41
   L-Glutamate 5-phosphate + H+ + NADPH <=> L-Glutamate 5-semialdehyde + NADP+ + phosphate  (cytosol)
   Genes: 550538.5.358.peg

6. ornithine transacetylase (ORNTAC), EC 2.3.1.35
   N(2)-acetyl-L-ornithine + L-glutamate <=> N-acetyl-L-glutamate(2-) + Ornithine  (cytosol)
   Genes: 550538.5.3491.peg

7. acetylglutamate kinase (ACGK), EC 2.7.2.8
   N-acetyl-L-glutamate(2-) + ATP => N-acetyl-L-gamma-glutamyl phosphate(3-) + ADP  (cytosol)
   Genes: (SG_RS16615 or WP_001068659.1) or (WP_001068659.1 or SG_RS16615)

8. L-Arginine:glycine amidinotransferase (ARGAMDTR)
   4-Aminobutanoate + L-arginine <=> 4-Guanidinobutanoate + Ornithine  (cytosol)
   Genes: SG_RS00035 or WP_001072446.1 or WP_000130175.1 or SG_RS16675 or SG_RS12595

9. 4-Guanidinobutanoate amidinohydrolase (4GBTAH)
   4-Guanidinobutanoate + H2O <=> 4-Aminobutanoate + Urea  (cytosol)
   Genes: SG_RS16240 or WP_001180689.1

10. Adenosylmethionine Decarboxylase (ADMDC), EC 4.1.1.50
   S-Adenosyl-L-methionine + H+ => S-Adenosylmethioninamine + CO2  (cytosol)
   Genes: SG_RS00850

11. allophanate hydrolase (ALPHNH), EC 3.5.1.54
   Allophanate + H2O + 3 H+ => 2 CO2 + 2 Ammonium  (cytosol)
   Genes: SG_RS03580 and SG_RS03575

12. amidase (AMID), EC 3.5.1.4
   4-Guanidinobutanamide + H2O => 4-Guanidinobutanoate + Ammonium  (cytosol)
   Genes: SG_RS03165 or SG_RS01595

13. amidase (AMID2), EC 3.5.1.4
   H2O + 2-Phenylacetamide => Ammonium + phenylacetate  (cytosol)
   Genes: SG_RS03165 or SG_RS01595

14. amidase (AMID4), EC 3.5.1.4
   Acetamide + H2O => Acetate + Ammonium  (cytosol)
   Genes: SG_RS01595 or SG_RS03165

15. amidase (AMID5), EC 3.5.1.4
   Acrylamide + H2O => acrylate + Ammonium  (cytosol)
   Genes: SG_RS03165 or SG_RS01595

16. arginine decarboxylase (ARGDC), EC 4.1.1.19
   L-arginine + H+ => agmatinium(2+) + CO2  (cytosol)
   Genes: SG_RS20945 or SG_RS15010 or (WP_000978691.1 or WP_001278576.1)

17. agmatinase (AGMT), EC 3.5.3.11
   agmatinium(2+) + H2O => Putrescine + Urea  (cytosol)
   Genes: WP_000105553.1 or SG_RS14960

18. Spermidine:putrescine 4-aminobutyltransferase (PSCNABT)
   Putrescine + Spermidine <=> trimethylenediaminium + Homospermidine  (cytosol)
   Genes: WP_000197207.1 or SG_RS16745 or SG_RS19290

19. Putrescine:putrescine 4-aminobutyltransferase (ammonia-forming) (PTRCABT)
   2 Putrescine <=> Homospermidine + Ammonium  (cytosol)
   Genes: SG_RS19290 or SG_RS16745 or WP_000197207.1

20. Putrescine Transaminase (PTRCTA), EC 2.6.1.29
   2-Oxoglutarate + Putrescine => 4-Aminobutanal + L-glutamate  (cytosol)
   Genes: WP_000581213.1 or SG_RS15680

21. Arginine racemase (ARGR)
   L-arginine <=> D-arginine  (cytosol)
   Genes: SG_RS17560 or SG_RS12155

22. Carbamate kinase (CBMK)
   ATP + CO2 + Ammonium => ADP + Carbamoyl phosphate + 2 H+  (cytosol)
   Genes: SG_RS21700 or WP_000428751.1 or WP_000855344.1 or SG_RS02715

23. N-acetylornithine carbamoyltransferase (ACOCT), EC 2.1.3.9
   N(2)-acetyl-L-ornithine + Carbamoyl phosphate => N-Acetyl-L-citrulline + phosphate  (cytosol)
   Genes: WP_000087321.1 or WP_000593035.1 or SG_RS14950 or SG_RS12600 or WP_000098652.1

24. Creatinine iminohydrolase (CRTNIH)
   creatinine + H2O + H+ <=> N-Methylhydantoin + Ammonium  (cytosol)
   Genes: WP_001176284.1 or SG_RS07120

25. Diamine oxidase (DAMNO)
   1,5-Diaminopentane + H2O + O2 => 5-Aminopentanal + Hydrogen peroxide + Ammonium  (cytosol)
   Genes: WP_001094307.1

26. L-Erythro-4-Hydroxyglutamate:2-Oxoglutarate Aminotransferase (EHGLAT), EC 2.6.1.1
   2-Oxoglutarate + erythro-4-hydroxy-L-glutamate(1-) => 4-hydroxy-2-oxoglutarate(2-) + L-glutamate  (cytosol)
   Genes: SG_RS16705 or WP_000462653.1 or SG_RS04760

27. 2-dehydro-3-deoxy-phosphogluconate aldolase (DDPGA), EC 4.1.2.14
   4-hydroxy-2-oxoglutarate(2-) <=> glyoxylate + Pyruvate  (cytosol)
   Genes: (SG_RS05925 and (SG_RS21605 or SG_RS05925 or SG_RS23835 or SG_RS18570)) or (SG_RS23835 or SG_RS05925 or SG_RS21605 or SG_RS18570)

28. gamma-glutamyl-gamma aminobutyric acid dehydrogenase (GGGABADr), EC 1.2.1.-
   gamma-glutamyl-gamma-butyraldehyde + H2O + NADP+ <=> gamma-glutamyl-gamma aminobutyric acid + 2 H+ + NADPH  (cytosol)
   Genes: WP_001289141.1 or SG_RS19720 or WP_000799943.1

29. Gamma-glutamyl-gamma aminobutyric acid dehydrogenase, NAD (GGGABARr), EC 1.2.1.-
   gamma-glutamyl-gamma-butyraldehyde + H2O + NAD+ <=> gamma-glutamyl-gamma aminobutyric acid + 2 H+ + NADH  (cytosol)
   Genes: WP_000799943.1 or SG_RS19720 or WP_001289141.1

30. Glutathionylspermidine synthetase (GSPMDS), EC 6.3.1.8
   ATP + Reduced glutathione + Spermidine => ADP + Glutathionylspermidine + H+ + phosphate  (cytosol)
   Genes: WP_000442833.1

31. S-Adenosyl-L-methionine:[myelin-basic-protein]-arginine N-omega methyltransferase (MBPAOMT)
   S-Adenosyl-L-methionine + [Myeline basic protein] L-arginine <=> S-Adenosyl-L-homocysteine + H+ + [Myeline basic protein] N(omega)-methyl-L-arginine  (cytosol)
   Genes: WP_000095957.1

32. N-Methylputrescine Hydrolase (MPH)
   H2O + N-methylputrescinium(2+) + O2 => 4-Methylaminobutanal + Hydrogen peroxide + Ammonium  (cytosol)
   Genes: WP_001094307.1

33. methylthioadenosine nucleosidase (MTAN), EC 3.2.2.16
   5-Methylthioadenosine + H2O => 5-Methylthio-D-ribose + Adenine  (cytosol)
   Genes: SG_RS01060 and SG_RS01060

34. L-ProlineNADP+ 5-oxidoreductase (P5CRyr), EC 1.5.1.2
   NADP+ + L-proline <=> 1-Pyrroline-5-carboxylate + 2 H+ + NADPH  (cytosol)
   Genes: WP_000412192.1 or SG_RS01990

35. L-ProlineNAD+ 5-Oxidoreductase (PRO1x), EC 1.5.1.2, 1.5.99.8
   NAD+ + L-proline => 1-Pyrroline-5-carboxylate + 2 H+ + NADH  (cytosol)
   Genes: SG_RS01990 or WP_000412192.1

36. Proline Dehydrogenase (PROD2), EC 1.5.-.-, 1.5.99.8
   FAD + L-proline => 1-Pyrroline-5-carboxylate + FADH2 + H+  (cytosol)
   Genes: SG_RS05130

37. Proline dehydrogenase (trans-4-Hydroxy-L-proline) (PROD3), EC 1.5.99.8
   trans-4-hydroxy-L-proline + FAD <=> L-1-Pyrroline-3-hydroxy-5-carboxylate + FADH2 + H+  (cytosol)
   Genes: SG_RS05130

38. Succinylarginine dihydrolase (SADH), EC 2.6.1.69
   2 H2O + 2 H+ + N2-Succinyl-L-arginine => CO2 + 2 Ammonium + N2-Succinyl-L-ornithine  (cytosol)
   Genes: WP_000123936.1 or SG_RS09140

39. Succinylornithine transaminase (SOTA), EC 2.6.1.81
   2-Oxoglutarate + N2-Succinyl-L-ornithine => L-glutamate + N2-Succinyl-L-glutamate 5-semialdehyde  (cytosol)
   Genes: SG_RS09155

40. Succinylglutamic semialdehyde dehydrogenase (SGSAD), EC 1.2.1.71
   H2O + NAD+ + N2-Succinyl-L-glutamate 5-semialdehyde => 2 H+ + NADH + N2-Succinyl-L-glutamate  (cytosol)
   Genes: SG_RS09145

41. Succinylglutamate desuccinylase (SGDS), EC 3.5.1.96
   H2O + N2-Succinyl-L-glutamate => L-glutamate + Succinate  (cytosol)
   Genes: (WP_000368441.1 or SG_RS09135) or (WP_000368441.1 or SG_RS09135)

42. Spermidine acetyltransferase (SPMDAT1), EC 2.3.1.57
   Acetyl-CoA + Spermidine => N(1)-acetylspermidinium(2+) + CoA + H+  (cytosol)
   Genes: WP_000199997.1 or SG_RS08170

43. Spermidine acetyltransferase (N8) (SPMDAT2), EC 2.3.1.57, 2.6.1.29
   Acetyl-CoA + Spermidine => CoA + H+ + N(8)-acetylspermidinium(2+)  (cytosol)
   Genes: WP_000199997.1 or SG_RS08170